One subsystem of 717960.3 (emmamglass/PATHGENN), a genome-scale metabolic model of Faecalitalea cylindroides T2-87: 6 reactions and 3 genes.
The model file names no subsystems; reactions are grouped by the subsystem or pathway that their identifiers have in BiGG, VMH, KEGG or MetaCyc, so a group may be only a fragment of its pathway.
Identifiers like euc:EC1_08590 are KEGG genes, often of other species, which seem to stand in for this genome's matching genes.

reaction | equation | compartment | EC | gene rule | PMID
Chloroacetic acid halidohydrolase | Chloroacetic acid + H2O ⇌ H+ + Cl- + Glycolate | cytosol | 3.8.1.2, 3.8.1.3 | euc:EC1_08590 or euc:EC1_02920 | -
4-carboxymethylenebut-2-en-4-olide lactonohydrolase | trans-4-Carboxymethylenebut-2-en-4-olide + H2O ⇌ Maleylacetate + H+ | cytosol | 3.1.1.45 | dpg:DESPIGER_0862 | -
4-Carboxymethylenebut-2-en-4-olide lactonohydrolase | 4-Carboxymethylenebut-2-en-4-olide + H2O ⇌ H+ + Maleylacetate | cytosol | 3.1.1.45 | dpg:DESPIGER_0862 | -
4-carboxymethylenebut-2-en-4-olide lactonohydrolase | 2,5-Dichloro-carboxymethylenebut-2-en-4-olide + H2O → 2,5-Dichloro-4-oxohex-2-enedioate + H+ | cytosol | 3.1.1.45 | dpg:DESPIGER_0862 | -
2,3,5-trichlorodienelactone lactonohydrolase | 2,3,5-Trichlorodienelactone + H2O → 2,3,5-Trichloromaleylacetate + H+ | cytosol | 3.1.1.45 | dpg:DESPIGER_0862 | -
Protoanemonin lactonohydrolase | Protoanemonin + H2O ⇌ cis-Acetylacrylate + H+ | cytosol | 3.1.1.45 | dpg:DESPIGER_0862 | -

Subsystem: Chlorocyclohexane and chlorobenzene degradation